A KEGG organism pathway
Organism: Methanobacterium sp. ACI-7 (Prokaryotes > Archaea > Methanobacteriota > Methanobacterium)
Genes are placed on KEGG's reference pathway by orthology. The organism may not use every step.
Only part of this genome's gene assignments is listed here.

Reactions
* UDP-glucose <=> UDP-alpha-D-galactose (R00291, EC 5.1.3.2). Catalysed by UDP-glucose 4-epimerase: galE (ACBM69_09725).

This pathway is Biosynthesis of nucleotide sugars - Methanobacterium sp. ACI-7.
KEGG pathway meac01250
Class: Pathway map
